Arginine and proline metabolism in an organism or community that the file does not name
Subsystem of HOT1A3_Majority_nogap_model_SEED_model (wosnat/HOT1A3-model), a genome-scale metabolic model of an organism or community that the file does not name. It holds 27 reactions and 31 genes.
The model file names no subsystems; reactions are grouped by the subsystem or pathway that their identifiers have in BiGG, VMH, KEGG or MetaCyc, so a group may be only a fragment of its pathway.

- Ornithine -> NH3 + L-Proline in the cytosol_0. L ornithine ammonia lyase cyclizing L proline forming (EC 4.3.1.12), encoded by ACZ81_RS11375.
- O2 + 2-Oxoglutarate + L-Proline -> CO2 + Succinate + trans-4-Hydroxy-L-proline in the cytosol_0. L-Proline,2-oxoglutarate:oxygen oxidoreductase (4-hydroxylating) (EC 1.14.11.2, 1.14.11.57), encoded by ACZ81_RS05535.
- H2O + N-Succinyl-L-glutamate <-> L-Glutamate + Succinate in the cytosol_0. N-succinyl-L-glutamate amidohydrolase (EC 3.5.1.96), encoded by ACZ81_RS07435.
- ATP + L-Glutamate -> ADP + L-Glutamyl 5-phosphate in the cytosol_0. ATP:L-glutamate 5-phosphotransferase (EC 2.7.2.11), encoded by ACZ81_RS09460 or ACZ81_RS19675.
- NADPH + H+ + L-Glutamyl 5-phosphate -> NADP + Phosphate + L-Glutamate5-semialdehyde in the cytosol_0. L glutamate 5 semialdehyde NADP plus 5 oxidoreductase phosphorylating (EC 1.2.1.41), encoded by ACZ81_RS09465.
- L-Glutamate5-semialdehyde -> H2O + H+ + 1-Pyrroline-5-carboxylate in the cytosol_0. L-glutamate 5-semialdehyde dehydratase (spontaneous), encoded by unknown gene.
- NAD + L-Proline <-> NADH + 2 H+ + 1-Pyrroline-5-carboxylate in the cytosol_0. L-Proline:NAD+ 5-oxidoreductase (EC 1.5.1.2), encoded by ACZ81_RS14950.
- H2O + NAD + L-Glutamate5-semialdehyde -> NADH + L-Glutamate + 2 H+ in the cytosol_0. L-Glutamate 5-semialdehyde:NAD+ oxidoreductase (EC 1.2.1.88, 1.5.1.12), encoded by ACZ81_RS18260 or ACZ81_RS02780.
- Acetyl-CoA + L-Glutamate -> CoA + H+ + N-Acetyl-L-glutamate in the cytosol_0. Acetyl-CoA:L-glutamate N-acetyltransferase (EC 2.3.1.1), encoded by ACZ81_RS02035.
- ATP + N-Acetyl-L-glutamate <-> ADP + n-acetylglutamyl-phosphate in the cytosol_0. ATP:N-acetyl-L-glutamate 5-phosphotransferase (EC 2.7.2.8), encoded by ACZ81_RS02055.
- NADPH + H+ + n-acetylglutamyl-phosphate -> NADP + Phosphate + 2-Acetamido-5-oxopentanoate in the cytosol_0. N acetyl L glutamate 5 semialdehyde NADP plus 5 oxidoreductase phosphrylating (EC 1.2.1.38), encoded by ACZ81_RS02060.
- 2-Oxoglutarate + N-Acetylornithine <-> L-Glutamate + 2-Acetamido-5-oxopentanoate in the cytosol_0. N2-Acetyl-L-ornithine:2-oxoglutarate aminotransferase (EC 2.6.1.11), encoded by ACZ81_RS01905.
- H2O + gamma-Glutamyl-GABA <-> L-Glutamate + GABA in the cytosol_0. 4-(Glutamylamino)butanoate amidohydrolase (EC 3.5.1.94), encoded by ACZ81_RS13415.
- H2O + 4-Guanidinobutanamide -> NH3 + 4-Guanidinobutanoate in the cytosol_0. 4-Guanidinobutanamide amidohydrolase (EC 3.5.1.4), encoded by ACZ81_RS19175 or ACZ81_RS07900.
- L-Arginine + H+ -> CO2 + Agmatine in the cytosol_0. L arginine carboxy lyase agmatine forming (EC 4.1.1.19), encoded by ACZ81_RS14025 or ACZ81_RS18890.
- H2O + Agmatine -> NH3 + N-Carbamoylputrescine in the cytosol_0. Agmatine iminohydrolase (EC 3.5.3.12), encoded by ACZ81_RS18155.
- H2O + 2 H+ + N-Carbamoylputrescine -> CO2 + NH3 + Putrescine in the cytosol_0. N-Carbamoylputrescine amidohydrolase (EC 3.5.1.53), encoded by ACZ81_RS18160.
- Acetyl-CoA + Putrescine -> CoA + H+ + N-Acetylputrescine in the cytosol_0. acetyl CoA putrescine N acetyltransferase (EC 2.3.1.57), encoded by ACZ81_RS06585 or ACZ81_RS12380.
- L-Arginine + Succinyl-CoA -> CoA + H+ + N2-Succinyl-L-arginine in the cytosol_0. succinyl-CoA:L-arginine N2-succinyltransferase (EC 2.3.1.109), encoded by ACZ81_RS12165 or ACZ81_RS01900.
- 2 H2O + 2 H+ + N2-Succinyl-L-arginine -> CO2 + 2 NH3 + N2-Succinyl-L-ornithine in the cytosol_0. N2-succinyl-L-arginine iminohydrolase (decarboxylating) (EC 2.6.1.69, 3.5.3.23), encoded by ACZ81_RS08435.
- H2O + O2 + gamma-L-Glutamylputrescine -> NH3 + H2O2 + gamma-glutamyl-gamma-butyraldehyde in the cytosol_0. rxn05124 (EC 1.4.3.-, 1.4.3.M3), encoded by ACZ81_RS15395.
- H2O + NAD + N-Succinyl-L-glutamate 5-semialdehyde -> NADH + 2 H+ + N-Succinyl-L-glutamate in the cytosol_0. N-succinyl-L-glutamate 5-semialdehyde:NAD+ oxidoreductase (EC 1.2.1.-, 1.2.1.71), encoded by ACZ81_RS01895.
- H2O + NADP + 4-Aminobutanal -> NADPH + 2 H+ + GABA in the cytosol_0. 4-Aminobutyraldehyde:NAD+ oxidoreductase (EC 1.2.1.3), encoded by ACZ81_RS02375.
- H2O + NAD + 4-Aminobutanal -> NADH + 2 H+ + GABA in the cytosol_0. 4-aminobutanal:NAD+ 1-oxidoreductase (EC 1.2.1.-, 1.2.1.19, 1.2.1.3), encoded by ACZ81_RS02375.
- H2O + 3 H+ + Allophanate -> 2 CO2 + 2 NH3 in the cytosol_0. Urea-1-carboxylate amidohydrolase (EC 3.5.1.54), encoded by ACZ81_RS11190.
- Ornithine + Carbamoylphosphate -> Phosphate + H+ + Citrulline in the cytosol_0. Carbamoyl-phosphate:L-ornithine carbamoyltransferase (EC 2.1.3.3), encoded by ACZ81_RS02050.
- H+ + (2S)-2-amino-5-[(3-aminopropyl)amino]pentanoate -> CO2 + Spermidine in the cytosol_0. carboxyspermidine carboxy-lyase (spermidine-forming) (EC 4.1.1.-, 4.1.1.96), encoded by ACZ81_RS15200.